Propanoate metabolism in Streptococcus agalactiae MRI Z1 200
Subsystem of AGORA2 Streptococcus agalactiae MRI Z1 200, a genome-scale metabolic model of Streptococcus agalactiae MRI Z1 200, version 2.01. It holds 9 reactions and 17 genes.

- 2-Hydroxybutyrate + Nicotinamide adenine dinucleotide <-> 2-Oxobutanoate + proton + Nicotinamide adenine dinucleotide - reduced in the cytosol. 2-Hydroxybutyrate:NAD+ Oxidoreductase (EC 1.1.1.27), encoded by SAG0113_RS0104070 or QOR44_RS04470 or WP_000197052.1 or SAG0113_RS0106800.
- 2-Oxobutanoate + Coenzyme A -> Formate + Propanoyl-CoA in the cytosol. 2-Oxobutanoate formate lyase (EC 2.3.1.54), encoded by SAG0113_RS0106250 or SAG0113_RS0108625.
- hydrogenphosphate + Propanoyl-CoA -> Coenzyme A + Propanoyl phosphate in the cytosol. Phosphate acetyltransferase (EC 2.3.1.8), encoded by SAG0113_RS0104820 or WP_032455489.1.
- ADP + Propanoyl phosphate <-> ATP + Propionate in the cytosol. Propionate kinase (EC 2.7.2.1), encoded by WP_000047535.1 or SAG0113_RS0110135.
- (S)-methylmalonyl-CoA(5-) + Pyruvate <-> Oxaloacetate + Propanoyl-CoA in the cytosol. S 2 Methyl 3 oxopropanoyl CoA pyruvate carboxyltransferase, encoded by WP_001016474.1 or SAG0113_RS0104600.
- Malonyl-CoA + Pyruvate <-> Acetyl-CoA + Oxaloacetate in the cytosol. Malonyl CoA pyruvate carboxytransferase, encoded by SAG0113_RS0104600 or WP_001016474.1.
- Acetoacetate + ATP + Coenzyme A -> Acetoacetyl-CoA + AMP + Diphosphate in the cytosol. Acetoacetyl Coenzyme A:Acetate Coa-Transferase (EC 6.2.1.16), encoded by unknown gene and (WP_000894041.1 or SAG0113_RS0105325).
- ATP + proton + Isobutyrate, 2-Methylpropanoate <-> 2-Methylpropanoyl phosphate + ADP in the cytosol. ATP:branched-chain-fatty-acid 1-phosphotransferase, encoded by WP_000869694.1.
- Coenzyme A + 3-oxopropanoate + Nicotinamide adenine dinucleotide phosphate <-> proton + Malonyl-CoA + Nicotinamide adenine dinucleotide phosphate - reduced in the cytosol. 3-Oxopropanoate:NADP+ oxidoreductase (decarboxylating, CoA-acetylating), encoded by WP_000542452.1 or SAG0113_RS0104635.

Genes: SAG0113_RS0104070, QOR44_RS04470, WP_000197052.1, SAG0113_RS0106800, WP_000894041.1, SAG0113_RS0105325, WP_000869694.1, SAG0113_RS0104600, WP_001016474.1, WP_000542452.1, SAG0113_RS0104635, SAG0113_RS0106250, SAG0113_RS0108625, WP_000047535.1, SAG0113_RS0110135, SAG0113_RS0104820, WP_032455489.1